One subsystem of Path2Models BMID000000141265, a genome-scale metabolic model of Geobacillus sp. (strain Y412MC10): 13 reactions and 3 genes.
The model assigns no subsystems; reactions are grouped by the KEGG pathway of their KEGG reaction, so a group may be only a fragment of its pathway. Arrows are two-way because the pipeline did not curate directions.

1. butanoyl-CoA:acetyl-CoA C-butanoyltransferase, EC 2.3.1.155, 2.3.1.16, 2.3.1.9
   CoA + 3-oxohexanoyl-CoA <-> acetyl-CoA(4-) + butanoyl-CoA  (intracellular)
   Genes: GYMC10_0261

2. Hexanoyl-CoA:acetyl-CoA C-acyltransferase, EC 2.3.1.155, 2.3.1.16, 2.3.1.9
   CoA + 3-oxooctanoyl-CoA <-> acetyl-CoA(4-) + hexanoyl-CoA  (intracellular)
   Genes: GYMC10_0261

3. Octanoyl-CoA:acetyl-CoA C-acyltransferase, EC 2.3.1.155, 2.3.1.16, 2.3.1.9
   CoA + 3-oxodecanoyl-CoA <-> acetyl-CoA(4-) + octanoyl-CoA(4-)  (intracellular)
   Genes: GYMC10_0261

4. Decanoyl-CoA:acetyl-CoA C-acyltransferase, EC 2.3.1.155, 2.3.1.16, 2.3.1.9
   CoA + 3-oxolauroyl-CoA <-> acetyl-CoA(4-) + decanoyl-CoA  (intracellular)
   Genes: GYMC10_0261

5. Lauroyl-CoA:acetyl-CoA C-acyltransferase, EC 2.3.1.155, 2.3.1.16, 2.3.1.9
   CoA + 3-oxotetradecanoyl-CoA <-> acetyl-CoA(4-) + lauroyl-CoA(4-)  (intracellular)
   Genes: GYMC10_0261

6. myristoyl-CoA:acetylCoA C-myristoyltransferase, EC 2.3.1.155, 2.3.1.16, 2.3.1.9
   CoA + 3-oxopalmitoyl-CoA(4-) <-> acetyl-CoA(4-) + myristoyl-CoA(4-)  (intracellular)
   Genes: GYMC10_0261

7. (S)-hydroxyhexanoyl-CoA:NAD+ oxidoreductase, EC 1.1.1.211, 1.1.1.35
   H(+) + NADH(2-) + 3-oxohexanoyl-CoA <-> (S)-3-hydroxyhexanoyl-CoA + NAD(+)  (intracellular)
   Genes: GYMC10_0260

8. (S)-hydroxyoctanoyl-CoA:NAD+ oxidoreductase, EC 1.1.1.211, 1.1.1.35
   H(+) + NADH(2-) + 3-oxooctanoyl-CoA <-> (S)-3-hydroxyoctanoyl-CoA + NAD(+)  (intracellular)
   Genes: GYMC10_0260

9. (S)-hydroxydecanoyl-CoA:NAD+ oxidoreductase, EC 1.1.1.211, 1.1.1.35
   H(+) + NADH(2-) + 3-oxodecanoyl-CoA <-> (S)-3-hydroxydecanoyl-CoA + NAD(+)  (intracellular)
   Genes: GYMC10_0260

10. (S)-3-hydroxydodecanoyl-CoA:NAD+ oxidoreductase, EC 1.1.1.211, 1.1.1.35
   H(+) + NADH(2-) + 3-oxolauroyl-CoA <-> (S)-3-hydroxylauroyl-CoA + NAD(+)  (intracellular)
   Genes: GYMC10_0260

11. (S)-3-Hydroxytetradecanoyl-CoA:NAD+ oxidoreductase, EC 1.1.1.211, 1.1.1.35
   H(+) + NADH(2-) + 3-oxotetradecanoyl-CoA <-> (S)-3-hydroxytetradecanoyl-CoA + NAD(+)  (intracellular)
   Genes: GYMC10_0260

12. (S)-3-Hydroxyhexadecanoyl-CoA:NAD+ oxidoreductase, EC 1.1.1.211, 1.1.1.35
   H(+) + NADH(2-) + 3-oxopalmitoyl-CoA(4-) <-> NAD(+) + (S)-3-hydroxypalmitoyl-CoA  (intracellular)
   Genes: GYMC10_0260

13. Palmitoyl-CoA hydrolase, EC 3.1.2.2, 3.1.2.22
   H2O + palmitoyl-CoA <-> H(+) + palmitate + CoA  (intracellular)
   Genes: GYMC10_0263

Subsystem: Fatty acid elongation